Clostridium difficile R20291 (csbl/Jenior_CdifficileGENRE_2021): Pentose phosphate pathway
Organism: Clostridioides difficile R20291
12 reactions and 13 genes.
The model file names no subsystems; reactions are grouped by the subsystem or pathway that their identifiers have in BiGG, VMH, KEGG or MetaCyc, so a group may be only a fragment of its pathway.

1. 2-dehydro-3-deoxy-D-gluconate-6-phosphate D-glyceraldehyde-3-phosphate-lyase (rxn03884_c), EC 4.1.2.-, 4.1.2.14
   2-Keto-3-deoxy-6-phosphogluconate ⇌ Pyruvate + Glyceraldehyde3-phosphate  (cytosol)
   Genes: 645463.3.peg.3700 and 645463.3.peg.3700

2. sedoheptulose-7-phosphate:D-glyceraldehyde-3-phosphate glyceronetransferase (rxn01333_c), EC 2.2.1.2
   Glyceraldehyde3-phosphate + Sedoheptulose7-phosphate ⇌ D-fructose-6-phosphate + D-Erythrose4-phosphate  (cytosol)
   Genes: 645463.3.peg.2158 or 645463.3.peg.2366 or 645463.3.peg.3111

3. 2-deoxy-D-ribose-5-phosphate acetaldehyde-lyase (D-glyceraldehyde-3-phosphate-forming) (rxn00784_c), EC 4.1.2.4
   deoxyribose-5-phosphate ⇌ Acetaldehyde + Glyceraldehyde3-phosphate  (cytosol)
   Genes: 645463.3.peg.1428

4. Sedoheptulose-7-phosphate:D-glyceraldehyde-3-phosphate glycolaldehyde transferase (rxn01200_c), EC 2.2.1.1
   Glyceraldehyde3-phosphate + Sedoheptulose7-phosphate ⇌ ribose-5-phosphate + D-Xylulose5-phosphate  (cytosol)

5. ATP:D-ribose-5-phosphate diphosphotransferase (rxn00770_c), EC 2.7.6.1
   ATP + ribose-5-phosphate → AMP + H+ + PRPP  (cytosol)
   Genes: 645463.3.peg.3556

6. D-Ribose 1,5-phosphomutase (rxn00778_c), EC 5.4.2.2, 5.4.2.7
   Ribose 1-phosphate ⇌ ribose-5-phosphate  (cytosol)

7. D-ribose-5-phosphate aldose-ketose-isomerase (rxn00777_c), EC 5.3.1.6
   ribose-5-phosphate ⇌ D-Ribulose5-phosphate  (cytosol)

8. D-Ribulose-5-phosphate 3-epimerase (rxn01116_c), EC 5.1.3.1
   D-Ribulose5-phosphate ⇌ D-Xylulose5-phosphate  (cytosol)
   Genes: 645463.3.peg.2356 or 645463.3.peg.2621 or 645463.3.peg.3114 or 645463.3.peg.239

9. ATP:D-ribose 5-phosphotransferase (rxn00772_c), EC 2.7.1.15
   ATP + D-Ribose → ADP + H+ + ribose-5-phosphate  (cytosol)
   Genes: 645463.3.peg.319

10. ATP:(R)-glycerate 2-phosphotransferase (rxn08647_c), EC 2.7.1.-, 2.7.1.165, 2.7.1.31
   ATP + Glycerate → ADP + H+ + 2-Phospho-D-glycerate  (cytosol)
   Genes: 645463.3.peg.1272

11. 2-Deoxy-D-ribose 1-phosphate 1,5-phosphomutase (rxn01986_c), EC 5.4.2.7
   deoxyribose-1-phosphate ⇌ deoxyribose-5-phosphate  (cytosol)
   Genes: 645463.3.peg.1128

12. Deoxyribokinase (rxn01987_c), EC 2.7.1.15
   ATP + Thyminose → ADP + H+ + deoxyribose-5-phosphate  (cytosol)
   Genes: 645463.3.peg.319